Pathway: Degradation of flavonoids - Thermotoga sp. 2812B
KEGG pathway thq00946
Organism: Thermotoga sp. 2812B (Prokaryotes > Bacteria > Thermotogota > Thermotoga)
Projected from a reference pathway through KEGG orthologs, so not all of it need apply to this organism.
Class: Metabolism > Biosynthesis of other secondary metabolites

Reactions
  Daidzin => Daidzein. Daidzin + H2O <=> Daidzein + beta-D-Glucose (R13051, EC 3.2.1.21). Catalysed by beta-glucosidase: T2812B_02555, T2812B_04415, T2812B_04660; beta-glucosidase: T2812B_04925.
  Genistin => Genistein. Genistin + H2O <=> Genistein + beta-D-Glucose (R13052, EC 3.2.1.21). Catalysed by beta-glucosidase: T2812B_02555, T2812B_04415, T2812B_04660; beta-glucosidase: T2812B_04925.
  Rutin => Isoquercitrin. Rutin + H2O <=> Isoquercitrin + beta-L-Rhamnose (R13063, EC 3.2.1.40). Catalysed by alpha-L-rhamnosidase: T2812B_08720.
  Isoquercitrin => Quercetin. Isoquercitrin + H2O <=> Quercetin + beta-D-Glucose (R13065, EC 3.2.1.21). Catalysed by beta-glucosidase: T2812B_02555, T2812B_04415, T2812B_04660; beta-glucosidase: T2812B_04925.
  Naringin => Naringenin 7-O-beta-D-glucoside. Naringin + H2O <=> Naringenin 7-O-beta-D-glucoside + beta-L-Rhamnose (R13064, EC 3.2.1.40). Catalysed by alpha-L-rhamnosidase: T2812B_08720.
  Naringenin 7-O-beta-D-glucoside => Naringenin. Naringenin 7-O-beta-D-glucoside + H2O <=> Naringenin + beta-D-Glucose (R13081, EC 3.2.1.21). Catalysed by beta-glucosidase: T2812B_02555, T2812B_04415, T2812B_04660; beta-glucosidase: T2812B_04925.
